# Cardiolipin Biosynthesis CL(i-12:0/a-17:0/i-12:0/i-20:0) (SMP0050213, PW051121)

Organism: Homo sapiens
Category: Disease

## Description
Cardiolipin (CL) is an important component of the inner mitochondrial membrane where it constitutes about 20% of the total lipid composition. It is essential for the optimal function of numerous enzymes that are involved in mitochondrial energy metabolism. (Wikipedia) Cardiolipin biosynthesis occurs mainly in the mitochondria, but there also exists an alternative synthesis route for CDP-diacylglycerol that takes place in the endoplasmic reticulum. This second route may supplement this pathway. All membrane-localized enzymes are coloured dark green in the image. First, dihydroxyacetone phosphate (or glycerone phosphate) from glycolysis is used by the cytosolic enzyme glycerol-3-phosphate dehydrogenase [NAD(+)] to synthesize sn-glycerol 3-phosphate. Second, the mitochondrial outer membrane enzyme glycerol-3-phosphate acyltransferase esterifies an acyl-group to the sn-1 position of sn-glycerol 3-phosphate to form 1-acyl-sn-glycerol 3-phosphate (lysophosphatidic acid or LPA). Third, the enzyme 1-acyl-sn-glycerol-3-phosphate acyltransferase converts LPA into phosphatidic acid (PA or 1,2-diacyl-sn-glycerol 3-phosphate) by esterifying an acyl-group to the sn-2 position of the glycerol backbone. PA is then transferred to the inner mitochondrial membrane to continue cardiolipin synthesis. Fourth, magnesium-dependent phosphatidate cytidylyltransferase catalyzes the conversion of PA into CDP-diacylglycerol. Fifth, CDP-diacylglycerol--glycerol-3-phosphate 3-phosphatidyltransferase synthesizes phosphatidylglycerophosphate (PGP). Sixth, phosphatidylglycerophosphatase and protein-tyrosine phosphatase dephosphorylates PGP to form phosphatidylglycerol (PG). Last, cardiolipin synthase catalyzes the synthesis of cardiolipin by transferring a phosphatidyl group from a second CDP-diacylglycerol to PG. It requires a divalent metal cation cofactor. Newly synthesized cardiolipins undergo remodeling, a process carried out by the enzyme tafazzin. A mutated tafazzin gene disrupts this post-synthetic remodeling and causes Barth syndrome (BTHS), an X-linked human disease (PMID: 16973164). BTHS patients seem to lack acyl specificity and consequently, many potential cardiolipin species can exist (PMID: 16226238).

## Reactions and transport
1. NADH + Dihydroxyacetone phosphate + Hydrogen Ion => NAD + Glycerol 3-phosphate; enzyme: Glycerol-3-phosphate dehydrogenase [NAD(+)], cytoplasmic (GPD1)
2. Isododecanoyl-CoA + Glycerol 3-phosphate => Coenzyme A + LPA(i-12:0/0:0); enzyme: Glycerol-3-phosphate acyltransferase 1, mitochondrial (GPAM)
3. LPA(i-12:0/0:0) + Anteisoheptadecanoyl-CoA => Coenzyme A + PA(i-12:0/a-17:0); enzyme: 1-acyl-sn-glycerol-3-phosphate acyltransferase epsilon (AGPAT5)
4. Cytidine triphosphate + PA(i-12:0/a-17:0) => CDP-DG(i-12:0/a-17:0) + Pyrophosphate; enzyme: Phosphatidate cytidylyltransferase 2 (CDS2); EC 2.7.7.41
5. CDP-DG(i-12:0/a-17:0) + Glycerol 3-phosphate => Cytidine monophosphate + PGP(i-12:0/a-17:0); enzyme: CDP-diacylglycerol--glycerol-3-phosphate 3-phosphatidyltransferase, mitochondrial (PGS1); EC 2.7.8.5
6. Water + PGP(i-12:0/a-17:0) => Phosphate + PG(i-12:0/a-17:0); enzyme: Phosphatidylglycerophosphatase and protein-tyrosine phosphatase 1 (PTPMT1)
7. CDP-DG(i-12:0/i-20:0) + PG(i-12:0/a-17:0) => Cytidine monophosphate + CL(i-12:0/a-17:0/i-12:0/i-20:0); enzyme: Cardiolipin synthase (CRLS1)

## Linked pathways
Glycolysis via Dihydroxyacetone phosphate

## Proteins
Phosphatidate cytidylyltransferase 2 (CDS2, O95674); Cardiolipin synthase (CRLS1, Q9UJA2); CDP-diacylglycerol--glycerol-3-phosphate 3-phosphatidyltransferase, mitochondrial (PGS1, Q32NB8); Glycerol-3-phosphate acyltransferase 1, mitochondrial (GPAM, Q9HCL2); Glycerol-3-phosphate dehydrogenase [NAD(+)], cytoplasmic (GPD1, P21695); Phosphatidylglycerophosphatase and protein-tyrosine phosphatase 1 (PTPMT1, Q8WUK0); 1-acyl-sn-glycerol-3-phosphate acyltransferase epsilon (AGPAT5, Q9NUQ2)

## Metabolites
Anteisoheptadecanoyl-CoA; CDP-DG(i-12:0/a-17:0); CDP-DG(i-12:0/i-20:0); CL(i-12:0/a-17:0/i-12:0/i-20:0); Coenzyme A; Cytidine monophosphate; Cytidine triphosphate; Dihydroxyacetone phosphate; Glycerol 3-phosphate; Hydrogen Ion; Isododecanoyl-CoA; LPA(i-12:0/0:0); NAD; NADH; PA(i-12:0/a-17:0); PG(i-12:0/a-17:0); PGP(i-12:0/a-17:0); Phosphate; Pyrophosphate; Water

## References
PMID 16678169, PMID 21173190, PMID 22409430, PMID 18238778, PMID 16460752, PMID 24549054, PMID 7772607, PMID 14702039, PMID 17974005